A KEGG organism pathway
Organism: Mannheimia varigena USDA-ARS-USMARC-1388 (Prokaryotes > Bacteria > other Gammaproteobacteria > Mannheimia)
Projected from a reference pathway through KEGG orthologs, so not all of it need apply to this organism.

Reaction sequence 1:
1. Pyruvate + Thiamin diphosphate => 2-(alpha-Hydroxyethyl)thiamine diphosphate. Pyruvate + Thiamin diphosphate <=> 2-(alpha-Hydroxyethyl)thiamine diphosphate + CO2 (R00014, EC 1.2.4.1). Catalysed by pyruvate dehydrogenase E1 component: X875_12070.
2. 2-(alpha-Hydroxyethyl)thiamine diphosphate + Enzyme N6-(lipoyl)lysine <=> [Dihydrolipoyllysine-residue acetyltransferase] S-acetyldihydrolipoyllysine + Thiamin diphosphate (R03270, EC 1.2.4.1). Catalysed by pyruvate dehydrogenase E1 component: X875_12070.
3. [Dihydrolipoyllysine-residue acetyltransferase] S-acetyldihydrolipoyllysine <=> Acetyl-CoA + Enzyme N6-(dihydrolipoyl)lysine. Acetyl-CoA + Enzyme N6-(dihydrolipoyl)lysine <=> CoA + [Dihydrolipoyllysine-residue acetyltransferase] S-acetyldihydrolipoyllysine (R02569, EC 2.3.1.12). Catalysed by pyruvate dehydrogenase E2 component (dihydrolipoyllysine-residue acetyltransferase): X875_12060.
- Alternative to steps 1-3: Pyruvate => Acetyl-CoA. Pyruvate + CoA + NAD+ <=> Acetyl-CoA + CO2 + NADH + H+ (R00209, EC 1.2.1.104). Catalysed by pyruvate dehydrogenase E1 component: X875_12070; dihydrolipoyl dehydrogenase: X875_12050; pyruvate dehydrogenase E2 component (dihydrolipoyllysine-residue acetyltransferase): X875_12060.
4. Enzyme N6-(dihydrolipoyl)lysine <=> Enzyme N6-(lipoyl)lysine. Enzyme N6-(dihydrolipoyl)lysine + NAD+ <=> Enzyme N6-(lipoyl)lysine + NADH + H+ (R07618, EC 1.8.1.4). Catalysed by dihydrolipoyl dehydrogenase: X875_12050.

Reaction sequence 2:
1. Acetyl-CoA <=> Acetyl phosphate. Acetyl-CoA + Orthophosphate <=> CoA + Acetyl phosphate (R00230, EC 2.3.1.8). Catalysed by phosphate acetyltransferase: X875_11000.
2. Acetyl phosphate <=> Acetate. ATP + Acetate <=> ADP + Acetyl phosphate (R00315, EC 2.7.2.1). Catalysed by acetate kinase: X875_10990.

Reaction sequence 3:
1. Phosphoenolpyruvate + CO2 => Oxaloacetate. Orthophosphate + Oxaloacetate <=> H2O + Phosphoenolpyruvate + CO2 (R00345, EC 4.1.1.31). Catalysed by phosphoenolpyruvate carboxylase: X875_13060.
2. Oxaloacetate <=> (S)-Malate. (S)-Malate + NAD+ <=> Oxaloacetate + NADH + H+ (R00342, EC 1.1.1.37). Catalysed by malate dehydrogenase: X875_4510.

Further reactions:
- (S)-Malate <=> Pyruvate + CO2. (S)-Malate + NADP+ <=> Pyruvate + CO2 + NADPH + H+ (R00216, EC 1.1.1.40). Catalysed by malate dehydrogenase (oxaloacetate-decarboxylating)(NADP+): X875_9550.
- Phosphoenolpyruvate => Pyruvate. ATP + Pyruvate <=> ADP + Phosphoenolpyruvate (R00200, EC 2.7.1.40). Catalysed by pyruvate kinase: X875_14870.
- Acetyl phosphate => Acetate. Acetyl phosphate + H2O <=> Acetate + Orthophosphate (R00317, EC 3.6.1.7). Catalysed by acylphosphatase: X875_16570.
- Acetyl-CoA + Formate <=> Pyruvate. Acetyl-CoA + Formate <=> CoA + Pyruvate (R00212, EC 2.3.1.54). Catalysed by formate C-acetyltransferase: X875_15870.
- Acetyl-CoA => Acetoacetyl-CoA. 2 Acetyl-CoA <=> CoA + Acetoacetyl-CoA (R00238, EC 2.3.1.9). Catalysed by acetyl-CoA C-acetyltransferase: X875_13740.
- Acetyl-CoA => Malonyl-CoA. ATP + Acetyl-CoA + HCO3- <=> ADP + Orthophosphate + Malonyl-CoA (R00742, EC 6.4.1.2). Catalysed by acetyl-CoA carboxylase, biotin carboxylase subunit: X875_19190; acetyl-CoA carboxylase carboxyl transferase subunit alpha: X875_1340; acetyl-CoA carboxylase carboxyl transferase subunit beta: X875_10680; acetyl-CoA carboxylase biotin carboxyl carrier protein: X875_19180.
- Acetyl-CoA => alpha-Isopropylmalate. alpha-Isopropylmalate + CoA <=> Acetyl-CoA + 3-Methyl-2-oxobutanoic acid + H2O (R01213, EC 2.3.3.13). Catalysed by 2-isopropylmalate synthase: X875_7160.
- Oxaloacetate <=> Phosphoenolpyruvate. ATP + Oxaloacetate <=> ADP + Phosphoenolpyruvate + CO2 (R00341, EC 4.1.1.49). Catalysed by phosphoenolpyruvate carboxykinase (ATP): X875_12260.
- Phosphoenolpyruvate => Pyruvate. Nucleoside triphosphate + Pyruvate <=> NDP + Phosphoenolpyruvate (R02320, EC 2.7.1.40). Catalysed by pyruvate kinase: X875_14870.
- Oxaloacetate => Pyruvate. Oxaloacetate + 2 Sodium cation <=> Pyruvate + CO2 + 2 Sodium cation (R12212, EC 7.2.4.2). Catalysed by oxaloacetate decarboxylase (Na+ extruding) subunit alpha: X875_17100; oxaloacetate decarboxylase (Na+ extruding) subunit gamma: X875_17090; carboxybiotin decarboxylase: X875_17110.
- (S)-Malate <=> Fumarate. (S)-Malate <=> Fumarate + H2O (R01082, EC 4.2.1.2). Catalysed by fumarate hydratase, class II: X875_710.
- Fumarate => Succinate. Quinone + Succinate <=> Hydroquinone + Fumarate (R02164, EC 1.3.5.1). Catalysed by succinate dehydrogenase flavoprotein subunit: X875_20400; succinate dehydrogenase iron-sulfur subunit: X875_20390; succinate dehydrogenase subunit C: X875_20380; succinate dehydrogenase subunit D: X875_20370.
- Ethanol <=> Acetaldehyde. Ethanol + NADP+ <=> Acetaldehyde + NADPH + H+ (R00746, EC 1.1.1.2). Catalysed by alcohol dehydrogenase (NADP+): X875_2640.
- Acetaldehyde <=> Acetyl-CoA. Acetaldehyde + CoA + NAD+ <=> Acetyl-CoA + NADH + H+ (R00228, EC 1.2.1.10). Catalysed by acetaldehyde dehydrogenase / alcohol dehydrogenase: X875_5990.
- Acetaldehyde <=> Acetate. Acetaldehyde + NAD+ + H2O <=> Acetate + NADH + H+ (R00710, EC 1.2.1.3). Catalysed by aldehyde dehydrogenase (NAD+): X875_3380.
- Ethanol <=> Acetaldehyde. Ethanol + NAD+ <=> Acetaldehyde + NADH + H+ (R00754, EC 1.1.1.1). Catalysed by acetaldehyde dehydrogenase / alcohol dehydrogenase: X875_5990.
- (R)-S-Lactoylglutathione => (R)-Lactate. (R)-S-Lactoylglutathione + H2O <=> Glutathione + (R)-Lactate (R01736, EC 3.1.2.6). Catalysed by hydroxyacylglutathione hydrolase: X875_12300, X875_4040.
- Methylglyoxal => Pyruvate. Methylglyoxal + NAD+ + H2O <=> Pyruvate + NADH + H+ (R00203, EC 1.2.1.22). Catalysed by lactaldehyde dehydrogenase / glycolaldehyde dehydrogenase: X875_430.
- (S)-Lactaldehyde => (S)-Lactate. (S)-Lactaldehyde + NAD+ + H2O <=> (S)-Lactate + NADH + H+ (R01446, EC 1.2.1.22). Catalysed by lactaldehyde dehydrogenase / glycolaldehyde dehydrogenase: X875_430.
- (R)-S-Lactoylglutathione <=> Methylglyoxal. (R)-S-Lactoylglutathione <=> Glutathione + Methylglyoxal (R02530, EC 4.4.1.5). Catalysed by lactoylglutathione lyase: X875_14940.

Compounds on the reference map, across all species:
Pyruvate; Acetyl-CoA; Acetate; Oxaloacetate; Succinate; Formate; Thiamin diphosphate; Phosphoenolpyruvate; Malonyl-CoA; Acetaldehyde; Fumarate; (S)-Malate; (S)-Lactate; Acetyl phosphate; (R)-Lactate; Acetoacetyl-CoA; (S)-Lactaldehyde; Ethanol; Methylglyoxal; (R)-Lactaldehyde; (R)-2-Hydroxybutane-1,2,4-tricarboxylate; (R)-2-Ethylmalate; alpha-Isopropylmalate; Acetylenedicarboxylate; (R)-S-Lactoylglutathione; 2-Hydroxyethylenedicarboxylate; 2-(alpha-Hydroxyethyl)thiamine diphosphate; Acetyl adenylate; 2-Propylmalate; Enzyme N6-(lipoyl)lysine; Enzyme N6-(dihydrolipoyl)lysine; [Dihydrolipoyllysine-residue acetyltransferase] S-acetyldihydrolipoyllysine

Name of this pathway: Pyruvate metabolism - Mannheimia varigena USDA-ARS-USMARC-1388
KEGG pathway mve00620
Class: Metabolism > Carbohydrate metabolism

Modules complete in this genome:
- Phosphate acetyltransferase-acetate kinase pathway, acetyl-CoA => acetate (M00579)
- CAM (Crassulacean acid metabolism), dark (M00168)
- Pyruvate oxidation, pyruvate => acetyl-CoA (M00307)

Related pathways:
- Glycolysis / Gluconeogenesis; Citrate cycle (TCA cycle); Fatty acid biosynthesis; Alanine, aspartate and glutamate metabolism; Glycine, serine and threonine metabolism; Valine, leucine and isoleucine biosynthesis; Lysine biosynthesis; Glyoxylate and dicarboxylate metabolism; Propanoate metabolism; Butanoate metabolism; Nicotinate and nicotinamide metabolism
